AGORA2 Escherichia coli P0302308 3: Glycerophospholipid metabolism (part 2 of 2)
Organism: Escherichia coli P0302308 3
190 reactions and 28 genes.

- CDP-1,2-dianteisoheptadecanoylglycerol (14-methyl-hexadecanoyl, anteiso-C17) + Glycerol 3-phosphate -> CMP + proton + Phosphatidylglycerophosphate (14-methyl-hexadecanoyl, anteiso-C17) in the cytosol. anteisoheptadecanoyl-CDPdiacylglycerolsn-glycerol-3-phosphate 3-phosphatidyltransferase (EC 2.7.8.5), encoded by ECP03023083_RS09885 or ECP03023083_RS09660. MetaNetX MNXR28717.
- Water + Phosphatidylglycerophosphate (14-methyl-hexadecanoyl, anteiso-C17) -> Phosphatidylglycerol (14-methyl-hexadecanoyl, anteiso-C17) + hydrogenphosphate in the cytosol. anteisoheptadecanoyl-Phosphatidylglycerophosphate phosphohydrolase (EC 3.1.3.27), encoded by ECP03023083_RS03765 or ECP03023083_RS09145. MetaNetX MNXR28723.
- CDP-1,2-dianteisoheptadecanoylglycerol (14-methyl-hexadecanoyl, anteiso-C17) + L-serine -> CMP + proton + Phosphatidylserine (14-methyl-hexadecanoyl, anteiso-C17) in the cytosol. anteisoheptadecanoyl-CDPdiacylglycerol-serine O-phosphatidyltransferase (EC 2.7.8.8), encoded by ECP03023083_RS15830. MetaNetX MNXR28684.
- proton + Phosphatidylserine (14-methyl-hexadecanoyl, anteiso-C17) -> Carbon dioxide + Phosphatidylethanolamine (14-methyl-hexadecanoyl, anteiso-C17) in the cytosol. anteisoheptadecanoyl-phosphatidylserine decarboxylase (EC 4.1.1.65), encoded by ECP03023083_RS24685. MetaNetX MNXR28690.
- Glycerol 3-phosphate + proton + fa1coa,Iso-C14:0 CoA Isotetradecanoyl-CoA -> 1-isotetradecanoyl-sn-glycerol 3-phosphate (12-methyl-tridecanoyl, iso-C14) + Coenzyme A in the cytosol. isotetradecanoyl-glycerol-3-phosphate O-acyltransferase (EC 2.3.1.15), encoded by ECP03023083_RS23960 or (ECP03023083_RS08255 and ECP03023083_RS18675). MetaNetX MNXR28664.
- 1-isotetradecanoyl-sn-glycerol 3-phosphate (12-methyl-tridecanoyl, iso-C14) + fa1coa,Iso-C14:0 CoA Isotetradecanoyl-CoA -> Coenzyme A + proton + 1,2-diisotetradecanoyl-sn-glycerol 3-phosphate (12-methyl-tridecanoyl, iso-C14) in the cytosol. isotetradecanoyl-1-acylglycerol-3-phosphate O-acyltransferase (EC 2.3.1.51), encoded by ECP03023083_RS18470. MetaNetX MNXR28673.
- CTP + proton + 1,2-diisotetradecanoyl-sn-glycerol 3-phosphate (12-methyl-tridecanoyl, iso-C14) -> CDP-1,2-diisotetradecanoylglycerol (12-methyl-tridecanoyl, iso-C14) + Diphosphate in the cytosol. isotetradecanoyl-phosphatidate cytidylyltransferase (EC 2.7.7.41), encoded by ECP03023083_RS09665 or ECP03023083_RS02305. MetaNetX MNXR80503.
- CDP-1,2-diisotetradecanoylglycerol (12-methyl-tridecanoyl, iso-C14) + Glycerol 3-phosphate -> CMP + proton + Phosphatidylglycerophosphate (12-methyltridecanoyl, iso-C14) in the cytosol. isotetradecanoyl-CDPdiacylglycerolsn-glycerol-3-phosphate 3-phosphatidyltransferase (EC 2.7.8.5), encoded by ECP03023083_RS09885 or ECP03023083_RS09660. MetaNetX MNXR28718.
- Water + Phosphatidylglycerophosphate (12-methyltridecanoyl, iso-C14) -> Phosphatidylglycerol (12-methyltridecanoyl, iso-C14) + hydrogenphosphate in the cytosol. isotetradecanoyl-Phosphatidylglycerophosphate phosphohydrolase (EC 3.1.3.27), encoded by ECP03023083_RS03765 or ECP03023083_RS09145. MetaNetX MNXR28724.
- CDP-1,2-diisotetradecanoylglycerol (12-methyl-tridecanoyl, iso-C14) + L-serine -> CMP + proton + Phosphatidylserine (12-methyl-tridecanoyl, iso-C14) in the cytosol. isotetradecanoyl-CDPdiacylglycerol-serine O-phosphatidyltransferase (EC 2.7.8.8), encoded by ECP03023083_RS15830. MetaNetX MNXR28685.
- proton + Phosphatidylserine (12-methyl-tridecanoyl, iso-C14) -> Carbon dioxide + Phosphatidylethanolamine (12-methyl-tridecanoyl, iso-C14) in the cytosol. isotetradecanoyl-phosphatidylserine decarboxylase (EC 4.1.1.65), encoded by ECP03023083_RS24685. MetaNetX MNXR28691.
- Glycerol 3-phosphate + proton + fa3coa,Iso-C15:0 CoA Isopentadecanoyl-CoA -> 1-isopentadecanoyl-sn-glycerol 3-phosphate (13-methyl-tetradecanoyl, iso-C15) + Coenzyme A in the cytosol. isopentadecanoyl-glycerol-3-phosphate O-acyltransferase (EC 2.3.1.15), encoded by ECP03023083_RS23960 or (ECP03023083_RS08255 and ECP03023083_RS18675). MetaNetX MNXR28665.
- 1-isopentadecanoyl-sn-glycerol 3-phosphate (13-methyl-tetradecanoyl, iso-C15) + fa3coa,Iso-C15:0 CoA Isopentadecanoyl-CoA -> Coenzyme A + proton + 1,2-diisopentadecanoyl-sn-glycerol 3-phosphate (13-methyl-tetradecanoyl, iso-C15) in the cytosol. isopentadecanoyl-1-acylglycerol-3-phosphate O-acyltransferase (EC 2.3.1.51), encoded by ECP03023083_RS18470. MetaNetX MNXR28674.
- CTP + proton + 1,2-diisopentadecanoyl-sn-glycerol 3-phosphate (13-methyl-tetradecanoyl, iso-C15) -> CDP-1,2-diisopentadecanoylglycerol (13-methyl-tetradecanoyl, iso-C15) + Diphosphate in the cytosol. isopentadecanoyl-phosphatidate cytidylyltransferase (EC 2.7.7.41), encoded by ECP03023083_RS02305 or ECP03023083_RS09665. MetaNetX MNXR80504.
- CDP-1,2-diisopentadecanoylglycerol (13-methyl-tetradecanoyl, iso-C15) + Glycerol 3-phosphate -> CMP + proton + Phosphatidylglycerophosphate (13-methyltetradecanoyl, iso-C15) in the cytosol. isopentadecanoyl-CDPdiacylglycerolsn-glycerol-3-phosphate 3-phosphatidyltransferase (EC 2.7.8.5), encoded by ECP03023083_RS09885 or ECP03023083_RS09660. MetaNetX MNXR28719.
- Water + Phosphatidylglycerophosphate (13-methyltetradecanoyl, iso-C15) -> Phosphatidylglycerol (13-methyltetradecanoyl, iso-C15) + hydrogenphosphate in the cytosol. isopentadecanoyl-Phosphatidylglycerophosphate phosphohydrolase (EC 3.1.3.27), encoded by ECP03023083_RS03765 or ECP03023083_RS09145. MetaNetX MNXR28725.
- CDP-1,2-diisopentadecanoylglycerol (13-methyl-tetradecanoyl, iso-C15) + L-serine -> CMP + proton + Phosphatidylserine (13-methyl-tetradecanoyl, iso-C15) in the cytosol. isopentadecanoyl-CDPdiacylglycerol-serine O-phosphatidyltransferase (EC 2.7.8.8), encoded by ECP03023083_RS15830. MetaNetX MNXR28686.
- proton + Phosphatidylserine (13-methyl-tetradecanoyl, iso-C15) -> Carbon dioxide + Phosphatidylethanolamine (13-methyl-tetradecanoyl, iso-C15) in the cytosol. isopentadecanoyl-phosphatidylserine decarboxylase (EC 4.1.1.65), encoded by ECP03023083_RS24685. MetaNetX MNXR28692.
- Glycerol 3-phosphate + proton + fa6coa,Iso-C16:0 CoA Isohexadecanoyl-CoA -> 1-isohexadecanoyl-sn-glycerol 3-phosphate (14-methyl-pentadecanoyl, iso-C16) + Coenzyme A in the cytosol. isohexadecanoyl-glycerol-3-phosphate O-acyltransferase (EC 2.3.1.15), encoded by ECP03023083_RS23960 or (ECP03023083_RS08255 and ECP03023083_RS18675). MetaNetX MNXR28667.
- 1-isohexadecanoyl-sn-glycerol 3-phosphate (14-methyl-pentadecanoyl, iso-C16) + fa6coa,Iso-C16:0 CoA Isohexadecanoyl-CoA -> Coenzyme A + proton + 1,2-diisohexadecanoyl-sn-glycerol 3-phosphate (14-methyl-pentadecanoyl, iso-C16) in the cytosol. isohexadecanoyl-1-acylglycerol-3-phosphate O-acyltransferase (EC 2.3.1.51), encoded by ECP03023083_RS18470. MetaNetX MNXR28676.
- CTP + proton + 1,2-diisohexadecanoyl-sn-glycerol 3-phosphate (14-methyl-pentadecanoyl, iso-C16) -> CDP-1,2-diisohexadecanoylglycerol (14-methyl-pentadecanoyl, iso-C16) + Diphosphate in the cytosol. isohexadecanoyl-phosphatidate cytidylyltransferase (EC 2.7.7.41), encoded by ECP03023083_RS09665 or ECP03023083_RS02305. MetaNetX MNXR80506.
- CDP-1,2-diisohexadecanoylglycerol (14-methyl-pentadecanoyl, iso-C16) + Glycerol 3-phosphate -> CMP + proton + Phosphatidylglycerophosphate (14-methylpentadecanoyl, iso-C16) in the cytosol. isohexadecanoyl-CDPdiacylglycerolsn-glycerol-3-phosphate 3-phosphatidyltransferase (EC 2.7.8.5), encoded by ECP03023083_RS09660 or ECP03023083_RS09885. MetaNetX MNXR28721.
- Water + Phosphatidylglycerophosphate (14-methylpentadecanoyl, iso-C16) -> Phosphatidylglycerol (14-methylpentadecanoyl, iso-C16) + hydrogenphosphate in the cytosol. isohexadecanoyl-Phosphatidylglycerophosphate phosphohydrolase (EC 3.1.3.27), encoded by ECP03023083_RS03765 or ECP03023083_RS09145. MetaNetX MNXR28727.
- CDP-1,2-diisohexadecanoylglycerol (14-methyl-pentadecanoyl, iso-C16) + L-serine -> CMP + proton + Phosphatidylserine (14-methyl-pentadecanoyl, iso-C16) in the cytosol. isohexadecanoyl-CDPdiacylglycerol-serine O-phosphatidyltransferase (EC 2.7.8.8), encoded by ECP03023083_RS15830. MetaNetX MNXR28688.
- proton + Phosphatidylserine (14-methyl-pentadecanoyl, iso-C16) -> Carbon dioxide + Phosphatidylethanolamine (14-methyl-pentadecanoyl, iso-C16) in the cytosol. isohexadecanoyl-phosphatidylserine decarboxylase (EC 4.1.1.65), encoded by ECP03023083_RS24685. MetaNetX MNXR28694.
- Glycerol 3-phosphate + fa11coa, Iso-C17:0 CoA Isoheptadecanoyl-CoA -> 1-isoheptadecanoyl-sn-glycerol 3-phosphate (15-methyl-hexadecanoyl, iso-C17) + Coenzyme A in the cytosol. isoheptadecanoyl-glycerol-3-phosphate O-acyltransferase (EC 2.3.1.15), encoded by ECP03023083_RS23960 or (ECP03023083_RS18675 and ECP03023083_RS08255). MetaNetX MNXR28662.
- 1-isoheptadecanoyl-sn-glycerol 3-phosphate (15-methyl-hexadecanoyl, iso-C17) + fa11coa, Iso-C17:0 CoA Isoheptadecanoyl-CoA -> Coenzyme A + 1,2-diisoheptadecanoyl-sn-glycerol 3-phosphate (15-methyl-hexadecanoyl, iso-C17) in the cytosol. isoheptadecanoyl-1-acylglycerol-3-phosphate O-acyltransferase (EC 2.3.1.51), encoded by ECP03023083_RS18470. MetaNetX MNXR28672.
- CTP + proton + 1,2-diisoheptadecanoyl-sn-glycerol 3-phosphate (15-methyl-hexadecanoyl, iso-C17) -> CDP-1,2-diisoheptadecanoylglycerol (15-methyl-hexadecanoyl, iso-C17) + Diphosphate in the cytosol. isoheptadecanoyl-phosphatidate cytidylyltransferase (EC 2.7.7.41), encoded by ECP03023083_RS09665 or ECP03023083_RS02305. MetaNetX MNXR80501.
- CDP-1,2-diisoheptadecanoylglycerol (15-methyl-hexadecanoyl, iso-C17) + Glycerol 3-phosphate -> CMP + proton + Phosphatidylglycerophosphate (15-methyl-hexadecanoyl, iso-C17) in the cytosol. isoheptadecanoyl-CDPdiacylglycerolsn-glycerol-3-phosphate 3-phosphatidyltransferase (EC 2.7.8.5), encoded by ECP03023083_RS09660 or ECP03023083_RS09885. MetaNetX MNXR28716.
- Water + Phosphatidylglycerophosphate (15-methyl-hexadecanoyl, iso-C17) -> Phosphatidylglycerol (15-methyl-hexadecanoyl, iso-C17) + hydrogenphosphate in the cytosol. isoheptadecanoyl-Phosphatidylglycerophosphate phosphohydrolase (EC 3.1.3.27), encoded by ECP03023083_RS03765 or ECP03023083_RS09145. MetaNetX MNXR28722.
- CDP-1,2-diisoheptadecanoylglycerol (15-methyl-hexadecanoyl, iso-C17) + L-serine -> CMP + proton + Phosphatidylserine (15-methyl-hexadecanoyl, iso-C17) in the cytosol. isoheptadecanoyl-CDPdiacylglycerol-serine O-phosphatidyltransferase (EC 2.7.8.8), encoded by ECP03023083_RS15830. MetaNetX MNXR28683.
- proton + Phosphatidylserine (15-methyl-hexadecanoyl, iso-C17) -> Carbon dioxide + Phosphatidylethanolamine (15-methyl-hexadecanoyl, iso-C17) in the cytosol. isoheptadecanoyl-phosphatidylserine decarboxylase (EC 4.1.1.65), encoded by ECP03023083_RS24685. MetaNetX MNXR28689.
- Glycerol 3-phosphate + Nicotinamide adenine dinucleotide <-> Dihydroxyacetone phosphate + proton + Nicotinamide adenine dinucleotide - reduced in the cytosol. Glycerol-3-Phosphate Dehydrogenase (NAD) (EC 1.1.1.94), encoded by ECP03023083_RS21410. MetaNetX MNXR2438.
- Dihydroxyacetone phosphate + Water -> glycerone + hydrogenphosphate in the cytosol. Alkaline Phosphatase (EC 3.1.3.1), encoded by ECP03023083_RS03585. MetaNetX MNXR662.
- Glycerol 3-phosphate + Nicotinamide adenine dinucleotide phosphate -> Dihydroxyacetone phosphate + proton + Nicotinamide adenine dinucleotide phosphate - reduced in the cytosol. glycerol-3-phosphate dehydrogenase (NADP) (EC 1.1.1.94), encoded by ECP03023083_RS21410. Rhea 11099; KEGG R00844; MetaNetX MNXR99877.
- Glycerol 3-phosphate + Ubiquinone-8 -> Dihydroxyacetone phosphate + Ubiquinol-8 in the cytosol. glycerol-3-phosphate dehydrogenase (ubiquinone-8) (EC 1.1.99.5), encoded by ECP03023083_RS20230 or (ECP03023083_RS13945 and ECP03023083_RS13950). MetaNetX MNXR69074.
- Glycerol 3-phosphate + Menaquinone 8 -> Dihydroxyacetone phosphate + Menaquinol 8 in the cytosol. glycerol-3-phosphate dehydrogenase (menaquinone-8) (EC 1.1.99.5), encoded by ECP03023083_RS20230 or (ECP03023083_RS13945 and ECP03023083_RS13950). MetaNetX MNXR26706.
- 2-Demethylmenaquinone 8 + Glycerol 3-phosphate -> 2-Demethylmenaquinol 8 + Dihydroxyacetone phosphate in the cytosol. glycerol-3-phosphate dehydrogenase (demethylmenaquinone-8) (EC 1.1.99.5), encoded by ECP03023083_RS20230 or (ECP03023083_RS13950 and ECP03023083_RS13945). MetaNetX MNXR69075.
- Flavin adenine dinucleotide oxidized + Glycerol 3-phosphate -> Dihydroxyacetone phosphate + Flavin adenine dinucleotide reduced in the cytosol. glycerol 3 phosphate dehydrogenase FAD irreversible, encoded by ECP03023083_RS13950 or ECP03023083_RS20230 or ECP03023083_RS13945.
- CDP-1,2-ditetradecanoylglycerol + L-serine -> CMP + proton + phosphatidylserine (ditetradecanoyl, n-C14:0) in the cytosol. Phosphatidylserine syntase (n-C14:0) (EC 2.7.8.8), encoded by ECP03023083_RS15830. MetaNetX MNXR69813.
- proton + phosphatidylserine (ditetradecanoyl, n-C14:0) -> Carbon dioxide + phosphatidylethanolamine (ditetradecanoyl, n-C14:0) in the cytosol. Phosphatidylserine decarboxylase (n-C14:0) (EC 4.1.1.65), encoded by ECP03023083_RS24685. MetaNetX MNXR69802.
- ATP + Coenzyme A + Pimelate -> AMP + Pimeloyl-CoA + Diphosphate in the cytosol. 6-carboxyhexanoate-CoA ligase (EC 6.2.1.14), no gene assigned. MetaNetX MNXR1141.
- 1,2-Diacyl-sn-glycerol (didodecanoyl, n-C12:0) + ATP -> ADP + proton + 1,2-didodecanoyl-sn-glycerol 3-phosphate in the cytosol. diacylglycerol kinase (n-C12:0) (EC 2.7.1.107), encoded by ECP03023083_RS23965. MetaNetX MNXR94179.
- 1,2-Diacyl-sn-glycerol (ditetradecanoyl, n-C14:0) + ATP -> ADP + proton + 1,2-ditetradecanoyl-sn-glycerol 3-phosphate in the cytosol. diacylglycerol kinase (n-C14:0) (EC 2.7.1.107), encoded by ECP03023083_RS23965. MetaNetX MNXR94180.
- 1,2-Diacyl-sn-glycerol (ditetradec-7-enoyl, n-C14:1) + ATP -> ADP + proton + 1,2-ditetradec-7-enoyl-sn-glycerol 3-phosphate in the cytosol. diacylglycerol kinase (n-C14:1) (EC 2.7.1.107), encoded by ECP03023083_RS23965. MetaNetX MNXR94181.
- 1,2-Diacyl-sn-glycerol (dihexadecanoyl, n-C16:0) + ATP -> ADP + proton + 1,2-dihexadecanoyl-sn-glycerol 3-phosphate in the cytosol. diacylglycerol kinase (n-C16:0) (EC 2.7.1.107), encoded by ECP03023083_RS23965. MetaNetX MNXR82117.
- 1,2-Diacyl-sn-glycerol (dihexadec-9-enoyl, n-C16:1) + ATP -> ADP + proton + 1,2-dihexadec-9-enoyl-sn-glycerol 3-phosphate in the cytosol. diacylglycerol kinase (n-C16:1) (EC 2.7.1.107), encoded by ECP03023083_RS23965. MetaNetX MNXR94182.
- 1,2-Diacyl-sn-glycerol (dioctadecanoyl, n-C18:0) + ATP -> ADP + proton + 1,2-dioctadecanoyl-sn-glycerol 3-phosphate in the cytosol. diacylglycerol kinase (n-C18:0) (EC 2.7.1.107), encoded by ECP03023083_RS23965. MetaNetX MNXR94183.
- 1,2-Diacyl-sn-glycerol (dioctadec-11-enoyl, n-C18:1) + ATP -> ADP + proton + 1,2-dioctadec-11-enoyl-sn-glycerol 3-phosphate in the cytosol. diacylglycerol kinase (n-C18:1) (EC 2.7.1.107), encoded by ECP03023083_RS23965. MetaNetX MNXR94184.
- sn-Glycero-3-phosphocholine + Water -> Choline + Glycerol 3-phosphate + proton in the cytosol. Glycerophosphodiester Phosphodiesterase (Glycerophosphocholine) (EC 3.1.4.2, 3.1.4.46), encoded by ECP03023083_RS20345 or ECP03023083_RS13935. Rhea 16064; KEGG R01030; MetaNetX MNXR100410.
- 1,2-Dianteisoheptadecanoyl-sn-glycerol + ATP -> ADP + proton + 1,2-dianteisoheptadecanoyl-sn-glycerol 3-phosphate (14-methyl-hexadecanoyl, anteiso-C17) in the cytosol. anteisoheptadecanoyl-Diacylglycerol kinase (EC 2.7.1.107), encoded by ECP03023083_RS23965. MetaNetX MNXR28711.
- 1,2-Dianteisopentadecanoyl-sn-glycerol + ATP -> ADP + proton + 1,2-dianteisopentadecanoyl-sn-glycerol 3-phosphate (12-methyl-tetradecanoyl, anteiso-C15) in the cytosol. anteisopentadecanoyl-Diacylglycerol kinase (EC 2.7.1.107), encoded by ECP03023083_RS23965. MetaNetX MNXR28714.
- 1,2-Diisoheptadecanoyl-sn-glycerol + ATP -> ADP + proton + 1,2-diisoheptadecanoyl-sn-glycerol 3-phosphate (15-methyl-hexadecanoyl, iso-C17) in the cytosol. isoheptadecanoyl-Diacylglycerol kinase (EC 2.7.1.107), encoded by ECP03023083_RS23965. MetaNetX MNXR28710.
- 1,2-Diisohexadecanoyl-sn-glycerol + ATP -> ADP + proton + 1,2-diisohexadecanoyl-sn-glycerol 3-phosphate (14-methyl-pentadecanoyl, iso-C16) in the cytosol. isohexadecanoyl-Diacylglycerol kinase (EC 2.7.1.107), encoded by ECP03023083_RS23965. MetaNetX MNXR28715.
- 1,2-Diisopentadecanoyl-sn-glycerol + ATP -> ADP + proton + 1,2-diisopentadecanoyl-sn-glycerol 3-phosphate (13-methyl-tetradecanoyl, iso-C15) in the cytosol. isopentadecanoyl-Diacylglycerol kinase (EC 2.7.1.107), encoded by ECP03023083_RS23965. MetaNetX MNXR28713.
- 1,2-Diisotetradecanoyl-sn-glycerol + ATP -> ADP + proton + 1,2-diisotetradecanoyl-sn-glycerol 3-phosphate (12-methyl-tridecanoyl, iso-C14) in the cytosol. isotetradecanoyl-Diacylglycerol kinase (EC 2.7.1.107), encoded by ECP03023083_RS23965. MetaNetX MNXR28712.
- 1-Acyl-sn-glycero-3-phosphoethanolamine (n-C12:0) + Water -> laurate + sn-Glycero-3-phosphoethanolamine + proton in the cytosol. Lysophospholipase L1 (2-acylglycerophosphoethanolamine, n-C12:0) (EC 3.1.1.5), encoded by ECP03023083_RS22860. MetaNetX MNXR94194.
- sn-Glycero-3-phosphoethanolamine + Water -> Ethanolamine + Glycerol 3-phosphate + proton in the cytosol. Glycerophosphodiester phosphodiesterase (Glycerophosphoethanolamine) (EC 3.1.4.46), encoded by ECP03023083_RS20345 or ECP03023083_RS13935. MetaNetX MNXR2803.
- 1-Acyl-sn-glycero-3-phosphoethanolamine (n-C14:0) + Water -> sn-Glycero-3-phosphoethanolamine + proton + tetradecanoate (n-C14:0) in the cytosol. Lysophospholipase L1 (2-acylglycerophosphoethanolamine, n-C14:0) (EC 3.1.1.5), encoded by ECP03023083_RS22860. MetaNetX MNXR3277.
- 1-Acyl-sn-glycero-3-phosphoethanolamine (n-C14:1) + Water -> sn-Glycero-3-phosphoethanolamine + proton + tetradecenoate (n-C14:1) in the cytosol. Lysophospholipase L1 (2-acylglycerophosphoethanolamine, n-C14:1) (EC 3.1.1.5), encoded by ECP03023083_RS22860. MetaNetX MNXR94195.
- 1-Acyl-sn-glycero-3-phosphoethanolamine (n-C16:0) + Water -> sn-Glycero-3-phosphoethanolamine + proton + Hexadecanoate (n-C16:0) in the cytosol. Lysophospholipase L1 (2-acylglycerophosphoethanolamine, n-C16:0) (EC 3.1.1.5), encoded by ECP03023083_RS22860. MetaNetX MNXR3279.
- 1-Acyl-sn-glycero-3-phosphoethanolamine (n-C16:1) + Water -> sn-Glycero-3-phosphoethanolamine + proton + Hexadecenoate (n-C16:1) in the cytosol. Lysophospholipase L1 (2-acylglycerophosphoethanolamine, n-C16:1) (EC 3.1.1.5), encoded by ECP03023083_RS22860. MetaNetX MNXR94196.
- 1-Acyl-sn-glycero-3-phosphoethanolamine (n-C18:0) + Water -> sn-Glycero-3-phosphoethanolamine + proton + octadecanoate (n-C18:0) in the cytosol. Lysophospholipase L1 (2-acylglycerophosphoethanolamine, n-C18:0) (EC 3.1.1.5), encoded by ECP03023083_RS22860. MetaNetX MNXR80382.
- 1-Acyl-sn-glycero-3-phosphoethanolamine (n-C18:1) + Water -> sn-Glycero-3-phosphoethanolamine + proton + octadecenoate (n-C18:1) in the cytosol. Lysophospholipase L1 (2-acylglycerophosphoethanolamine, n-C18:1) (EC 3.1.1.5), encoded by ECP03023083_RS22860. MetaNetX MNXR80383.
- 1-Acyl-sn-glycero-3-phosphoglycerol (n-C12:0) + Water -> laurate + Glycerophosphoglycerol + proton in the cytosol. Lysophospholipase L1 (2-acylglycerophosphoglycerol, n-C12:0) (EC 3.1.1.5), encoded by ECP03023083_RS22860. MetaNetX MNXR94197.
- Glycerophosphoglycerol + Water -> Glycerol 3-phosphate + Glycerol + proton in the cytosol. Glycerophosphodiester phosphodiesterase (Glycerophosphoglycerol) (EC 3.1.4.46), encoded by ECP03023083_RS20345 or ECP03023083_RS13935. MetaNetX MNXR69183.
- 1-Acyl-sn-glycero-3-phosphoglycerol (n-C14:0) + Water -> Glycerophosphoglycerol + proton + tetradecanoate (n-C14:0) in the cytosol. Lysophospholipase L1 (2-acylglycerophosphoglycerol, n-C14:0) (EC 3.1.1.5), encoded by ECP03023083_RS22860. MetaNetX MNXR94198.
- 1-Acyl-sn-glycero-3-phosphoglycerol (n-C14:1) + Water -> Glycerophosphoglycerol + proton + tetradecenoate (n-C14:1) in the cytosol. Lysophospholipase L1 (2-acylglycerophosphoglycerol, n-C14:1) (EC 3.1.1.5), encoded by ECP03023083_RS22860. MetaNetX MNXR94199.
- 1-Acyl-sn-glycero-3-phosphoglycerol (n-C16:0) + Water -> Glycerophosphoglycerol + proton + Hexadecanoate (n-C16:0) in the cytosol. Lysophospholipase L1 (2-acylglycerophosphoglycerol, n-C16:0) (EC 3.1.1.5), encoded by ECP03023083_RS22860. MetaNetX MNXR94200.
- 1-Acyl-sn-glycero-3-phosphoglycerol (n-C16:1) + Water -> Glycerophosphoglycerol + proton + Hexadecenoate (n-C16:1) in the cytosol. Lysophospholipase L1 (2-acylglycerophosphoglycerol, n-C16:1) (EC 3.1.1.5), encoded by ECP03023083_RS22860. MetaNetX MNXR94201.
- 1-Acyl-sn-glycero-3-phosphoglycerol (n-C18:0) + Water -> Glycerophosphoglycerol + proton + octadecanoate (n-C18:0) in the cytosol. Lysophospholipase L1 (2-acylglycerophosphoglycerol, n-C18:0) (EC 3.1.1.5), encoded by ECP03023083_RS22860. MetaNetX MNXR94202.
- 1-Acyl-sn-glycero-3-phosphoglycerol (n-C18:1) + Water -> Glycerophosphoglycerol + proton + octadecenoate (n-C18:1) in the cytosol. Lysophospholipase L1 (2-acylglycerophosphoglycerol, n-C18:1) (EC 3.1.1.5), encoded by ECP03023083_RS22860. MetaNetX MNXR69346.
- 2-dodecanoyl-sn-glycerol 3-phosphate + Water -> laurate + Glycerol 3-phosphate + 2 proton in the cytosol. Lysophospholipase L2 (2-acylglycerophosphotidate, n-C12:0) (EC 3.1.1.5), encoded by ECP03023083_RS22860. MetaNetX MNXR69347.
- 2-tetradecanoyl-sn-glycerol 3-phosphate + Water -> Glycerol 3-phosphate + 2 proton + tetradecanoate (n-C14:0) in the cytosol. Lysophospholipase L2 (2-acylglycerophosphotidate, n-C14:0) (EC 3.1.1.5), encoded by ECP03023083_RS22860. MetaNetX MNXR69348.
- 2-tetradec-7-enoyl-sn-glycerol 3-phosphate + Water -> Glycerol 3-phosphate + 2 proton + tetradecenoate (n-C14:1) in the cytosol. Lysophospholipase L2 (2-acylglycerophosphotidate, n-C14:1) (EC 3.1.1.5), encoded by ECP03023083_RS22860. MetaNetX MNXR69349.
- 2-hexadecanoyl-sn-glycerol 3-phosphate + Water -> Glycerol 3-phosphate + 2 proton + Hexadecanoate (n-C16:0) in the cytosol. Lysophospholipase L2 (2-acylglycerophosphotidate, n-C16:0) (EC 3.1.1.5), encoded by ECP03023083_RS22860. MetaNetX MNXR83224.
- 2-hexadec-9-enoyl-sn-glycerol 3-phosphate + Water -> Glycerol 3-phosphate + 2 proton + Hexadecenoate (n-C16:1) in the cytosol. Lysophospholipase L2 (2-acylglycerophosphotidate, n-C16:1) (EC 3.1.1.5), encoded by ECP03023083_RS22860. MetaNetX MNXR80385.
- 2-octadecanoyl-sn-glycerol 3-phosphate + Water -> Glycerol 3-phosphate + 2 proton + octadecanoate (n-C18:0) in the cytosol. Lysophospholipase L2 (2-acylglycerophosphotidate, n-C18:0) (EC 3.1.1.5), encoded by ECP03023083_RS22860. MetaNetX MNXR83225.
- 2-octadec-11-enoyl-sn-glycerol 3-phosphate + Water -> Glycerol 3-phosphate + 2 proton + octadecenoate (n-C18:1) in the cytosol. Lysophospholipase L2 (2-acylglycerophosphotidate, n-C18:1) (EC 3.1.1.5), encoded by ECP03023083_RS22860. MetaNetX MNXR69352.
- 2-Acyl-sn-glycero-3-phosphoethanolamine (n-C12:0) + Water -> laurate + sn-Glycero-3-phosphoethanolamine + proton in the cytosol. Lysophospholipase L2 (2-acylglycerophosphoethanolamine, n-C12:0) (EC 3.1.1.5), encoded by ECP03023083_RS22860. MetaNetX MNXR94217.
- 2-Acyl-sn-glycero-3-phosphoethanolamine (n-C14:0) + Water -> sn-Glycero-3-phosphoethanolamine + proton + tetradecanoate (n-C14:0) in the cytosol. Lysophospholipase L2 (2-acylglycerophosphoethanolamine, n-C14:0) (EC 3.1.1.5), encoded by ECP03023083_RS22860. MetaNetX MNXR3312.
- 2-Acyl-sn-glycero-3-phosphoethanolamine (n-C14:1) + Water -> sn-Glycero-3-phosphoethanolamine + proton + tetradecenoate (n-C14:1) in the cytosol. Lysophospholipase L2 (2-acylglycerophosphoethanolamine, n-C14:1) (EC 3.1.1.5), encoded by ECP03023083_RS22860. MetaNetX MNXR94218.
- 2-Acyl-sn-glycero-3-phosphoethanolamine (n-C16:0) + Water -> sn-Glycero-3-phosphoethanolamine + proton + Hexadecanoate (n-C16:0) in the cytosol. Lysophospholipase L2 (2-acylglycerophosphoethanolamine, n-C16:0) (EC 3.1.1.5), encoded by ECP03023083_RS22860. MetaNetX MNXR69370.
- 2-Acyl-sn-glycero-3-phosphoethanolamine (n-C16:1) + Water -> sn-Glycero-3-phosphoethanolamine + proton + Hexadecenoate (n-C16:1) in the cytosol. Lysophospholipase L2 (2-acylglycerophosphoethanolamine, n-C16:1) (EC 3.1.1.5), encoded by ECP03023083_RS22860. MetaNetX MNXR94219.
- 2-Acyl-sn-glycero-3-phosphoethanolamine (n-C18:0) + Water -> sn-Glycero-3-phosphoethanolamine + proton + octadecanoate (n-C18:0) in the cytosol. Lysophospholipase L2 (2-acylglycerophosphoethanolamine, n-C18:0) (EC 3.1.1.5), encoded by ECP03023083_RS22860. MetaNetX MNXR69371.
- 2-Acyl-sn-glycero-3-phosphoethanolamine (n-C18:1) + Water -> sn-Glycero-3-phosphoethanolamine + proton + octadecenoate (n-C18:1) in the cytosol. Lysophospholipase L2 (2-acylglycerophosphoethanolamine, n-C18:1) (EC 3.1.1.5), encoded by ECP03023083_RS22860. MetaNetX MNXR94220.
- 2-Acyl-sn-glycero-3-phosphoglycerol (n-C12:0) + Water -> laurate + Glycerophosphoglycerol + proton in the cytosol. Lysophospholipase L2 (2-acylglycerophosphoglycerol, n-C12:0) (EC 3.1.1.5), encoded by ECP03023083_RS22860. MetaNetX MNXR94221.
- 2-Acyl-sn-glycero-3-phosphoglycerol (n-C14:0) + Water -> Glycerophosphoglycerol + proton + tetradecanoate (n-C14:0) in the cytosol. Lysophospholipase L2 (2-acylglycerophosphoglycerol, n-C14:0) (EC 3.1.1.5), encoded by ECP03023083_RS22860. MetaNetX MNXR94222.
- 2-Acyl-sn-glycero-3-phosphoglycerol (n-C14:1) + Water -> Glycerophosphoglycerol + proton + tetradecenoate (n-C14:1) in the cytosol. Lysophospholipase L2 (2-acylglycerophosphoglycerol, n-C14:1) (EC 3.1.1.5), encoded by ECP03023083_RS22860. MetaNetX MNXR94223.
- 2-Acyl-sn-glycero-3-phosphoglycerol (n-C16:0) + Water -> Glycerophosphoglycerol + proton + Hexadecanoate (n-C16:0) in the cytosol. Lysophospholipase L2 (2-acylglycerophosphoglycerol, n-C16:0) (EC 3.1.1.5), encoded by ECP03023083_RS22860. MetaNetX MNXR94224.
- 2-Acyl-sn-glycero-3-phosphoglycerol (n-C16:1) + Water -> Glycerophosphoglycerol + proton + Hexadecenoate (n-C16:1) in the cytosol. Lysophospholipase L2 (2-acylglycerophosphoglycerol, n-C16:1) (EC 3.1.1.5), encoded by ECP03023083_RS22860. MetaNetX MNXR94225.
- 2-Acyl-sn-glycero-3-phosphoglycerol (n-C18:0) + Water -> Glycerophosphoglycerol + proton + octadecanoate (n-C18:0) in the cytosol. Lysophospholipase L2 (2-acylglycerophosphoglycerol, n-C18:0) (EC 3.1.1.5), encoded by ECP03023083_RS22860. MetaNetX MNXR94226.
- 2-Acyl-sn-glycero-3-phosphoglycerol (n-C18:1) + Water -> Glycerophosphoglycerol + proton + octadecenoate (n-C18:1) in the cytosol. Lysophospholipase L2 (2-acylglycerophosphoglycerol, n-C18:1) (EC 3.1.1.5), encoded by ECP03023083_RS22860. MetaNetX MNXR94227.